Purine metabolism in Ligilactobacillus ruminis
Subsystem of Lactobacillus ruminis strain GRL1172 (Tjmoutinho/Lactobacillus), a genome-scale metabolic model of Ligilactobacillus ruminis. It holds 40 reactions and 40 genes.
The model file names no subsystems; reactions are grouped by the subsystem or pathway that their identifiers have in BiGG, VMH, KEGG or MetaCyc, so a group may be only a fragment of its pathway.

reaction | equation | compartment | EC | gene rule | PMID
ATP phosphohydrolase (protein-secreting) | H2O + ATP -> ADP + Phosphate + H+ | cytosol | 3.6.1.15, 3.6.1.3, 3.6.1.5 | 1623_._15_._peg_._1521 or 1623_._15_._peg_._1920 | -
guanosine-3',5'-bis(diphosphate) 3'-diphosphohydrolase | H2O + Guanosine 3',5'-bis(diphosphate) -> PPi + GDP | cytosol | 3.1.7.2 | 1623_._15_._peg_._115 | -
ATP:AMP phosphotransferase | ATP + AMP + H+ <-> 2 ADP | cytosol | 2.7.4.3 | 1623_._15_._peg_._877 | -
2'-Deoxyguanosine 5'-triphosphate:oxydized-thioredoxin 2'-oxidoreductase | GTP + trdrd -> H2O + dGTP + trdox | cytosol | 1.17.4.2 | 1623_._15_._peg_._931 | -
dGTP triphosphohydrolase | H2O + dGTP <-> Deoxyguanosine + Triphosphate | cytosol | 3.1.5.1 | 1623_._15_._peg_._1345 | -
ATP:deoxyguanosine 5'-phosphotransferase | ATP + Deoxyguanosine <-> ADP + H+ + dGMP | cytosol | 2.7.1.113 | ((1623_._15_._peg_._1420 or 1623_._15_._peg_._1444) and (1623_._15_._peg_._1420 or 1623_._15_._peg_._1444)) or (1623_._15_._peg_._1420 or 1623_._15_._peg_._1444) | -
ATP:(d)GMP phosphotransferase | ATP + H+ + dGMP <-> ADP + dGDP | cytosol | 2.7.4.12, 2.7.4.8 | 1623_._15_._peg_._50 or 1623_._15_._peg_._50 | -
Adenosine ribohydrolase | H2O + Adenosine <-> D-Ribose + Adenine | cytosol | 3.2.2.1, 3.2.2.7, 3.2.2.8 | 1623_._15_._peg_._105 or 1623_._15_._peg_._1793 | -
Xanthosine ribohydrolase | H2O + Xanthosine <-> D-Ribose + XAN | cytosol | 3.2.2.1, 3.2.2.8 | 1623_._15_._peg_._105 or 1623_._15_._peg_._1793 | -
Inosine ribohydrolase | H2O + Inosine <-> D-Ribose + HYXN | cytosol | 3.2.2.1, 3.2.2.2, 3.2.2.8 | 1623_._15_._peg_._105 or 1623_._15_._peg_._1793 | -
Guanosine ribohydrolase | H2O + Guanosine <-> D-Ribose + Guanine | cytosol | 3.2.2.1, 3.2.2.8 | 1623_._15_._peg_._105 or 1623_._15_._peg_._1793 | -
GMP:diphosphate 5-phospho-alpha-D-ribosyltransferase | PRPP + Guanine -> PPi + H+ + GMP | cytosol | 2.4.2.22, 2.4.2.7, 2.4.2.8 | 1623_._15_._peg_._999 | -
inosine-5'-phosphate:NADP+ oxidoreductase (aminating) | NADPH + 2 H+ + GMP -> NADP + NH3 + IMP | cytosol | 1.6.6.8, 1.7.1.7 | 1623_._15_._peg_._949 | -
IMP:L-aspartate ligase (GDP-forming) | GTP + L-Aspartate + IMP -> Phosphate + GDP + 2 H+ + Adenylosuccinate | cytosol | 6.3.4.4 | 1623_._15_._peg_._1892 | -
N6-(1,2-dicarboxyethyl)AMP AMP-lyase (fumarate-forming) | Adenylosuccinate <-> AMP + Fumarate | cytosol | 4.3.2.2 | 1623_._15_._peg_._1447 or 1623_._15_._peg_._1447 | -
1-(5'-Phosphoribosyl)-5-amino-4-(N-succinocarboxamide)-imidazole AMP-lyase | SAICAR <-> H+ + Fumarate + AICAR | cytosol | 4.3.2.2 | 1623_._15_._peg_._1447 or 1623_._15_._peg_._1447 | -
10-Formyltetrahydrofolate:5'-phosphoribosyl-5-amino-4-imidazolecarboxamide formyltransferase | 10-Formyltetrahydrofolate + AICAR <-> Tetrahydrofolate + FAICAR | cytosol | 2.1.2.3 | 1623_._15_._peg_._1460 and 1623_._15_._peg_._1460 | -
10-Formyltetrahydrofolate:5'-phosphoribosylglycinamide formyltransferase | 10-Formyltetrahydrofolate + GAR <-> H+ + Tetrahydrofolate + N-Formyl-GAR | cytosol | 2.1.2.2 | 1623_._15_._peg_._1459 or 1623_._15_._peg_._1459 | -
5'-Phosphoribosylformylglycinamide:L-glutamine amido-ligase (ADP-forming) | H2O + ATP + L-Glutamine + N-Formyl-GAR -> ADP + Phosphate + L-Glutamate + H+ + 5'-Phosphoribosylformylglycinamidine | cytosol | 6.3.5.3 | 1623_._15_._peg_._1454 and 1623_._15_._peg_._1455 and 1623_._15_._peg_._1456 | -
2-(Formamido)-N1-(5-phosphoribosyl)acetamidine cyclo-ligase (ADP-forming) | ATP + 5'-Phosphoribosylformylglycinamidine <-> ADP + Phosphate + H+ + AIR | cytosol | 6.3.3.1 | 1623_._15_._peg_._1458 or 1623_._15_._peg_._1458 | -
IMP 1,2-hydrolase (decyclizing) | H2O + IMP <-> FAICAR | cytosol | 2.1.2.3, 3.5.4.10 | 1623_._15_._peg_._1460 and 1623_._15_._peg_._1460 | -
IMP:NAD+ oxidoreductase | H2O + NAD + IMP <-> NADH + H+ + XMP | cytosol | 1.1.1.205 | 1623_._15_._peg_._1902 | -
ATP:GMP phosphotransferase | ATP + H+ + GMP <-> ADP + GDP | cytosol | 2.7.4.8 | 1623_._15_._peg_._50 or 1623_._15_._peg_._50 | -
IMP:diphosphate phospho-D-ribosyltransferase | PRPP + HYXN -> PPi + H+ + IMP | cytosol | 2.4.2.8 | 1623_._15_._peg_._999 | -
XMP:pyrophosphate phosphoribosyltransferase | PRPP + XAN -> PPi + H+ + XMP | cytosol | 2.4.2.22, 2.4.2.8 | 1623_._15_._peg_._999 or 1623_._15_._peg_._1674 | -
AMP:diphosphate phospho-D-ribosyltransferase | PRPP + Adenine -> PPi + AMP + H+ | cytosol | 2.4.2.7, 2.4.2.8 | 1623_._15_._peg_._357 | -
5-phosphoribosylamine:diphosphate phospho-alpha-D-ribosyltransferase (glutamate-amidating) | H2O + L-Glutamine + PRPP -> PPi + L-Glutamate + H+ + 5-Phosphoribosylamine | cytosol | 2.4.2.14 | 1623_._15_._peg_._1457 or 1623_._15_._peg_._966 | -
5-Phospho-D-ribosylamine:glycine ligase (ADP-forming) | ATP + Glycine + 5-Phosphoribosylamine -> ADP + Phosphate + H+ + GAR | cytosol | 6.3.4.13 | 1623_._15_._peg_._1461 | -
1-(5-Phosphoribosyl)-5-amino-4-carboxyimidazole:L-aspartate ligase (ADP-forming) | ATP + L-Aspartate + 5'-Phosphoribosyl-4-carboxy-5-aminoimidazole -> ADP + Phosphate + H+ + SAICAR | cytosol | 6.3.2.6 | 1623_._15_._peg_._1453 or 1623_._15_._peg_._1458 | -
ADPribose ribophosphohydrolase | H2O + ADPribose -> AMP + 2 H+ + ribose-5-phosphate | cytosol | 3.6.1.-, 3.6.1.13, 3.6.1.21 | 1623_._15_._peg_._506 | -
ATP:deoxyadenosine 5'-phosphotransferase | ATP + Deoxyadenosine <-> ADP + H+ + dAMP | cytosol | 2.7.1.76 | (1623_._15_._peg_._1420 or 1623_._15_._peg_._1444) and (1623_._15_._peg_._1420 or 1623_._15_._peg_._1444) | -
ATP:dAMP phosphotransferase | ATP + H+ + dAMP <-> ADP + dADP | cytosol | 2.7.4.11, 2.7.4.3 | 1623_._15_._peg_._877 | -
2'-Deoxyadenosine 5'-diphosphate:oxidized-thioredoxin 2'-oxidoreductase | ADP + trdrd -> H2O + dADP + trdox | cytosol | 1.17.4.1 | 1623_._15_._peg_._480 and 1623_._15_._peg_._481 and 1623_._15_._peg_._482 | -
ATP:GTP 3'-diphosphotransferase | ATP + GTP <-> AMP + 2 H+ + Guanosine 5'-triphosphate,3'-diphosphate | cytosol | 2.7.6.5 | 1623_._15_._peg_._115 or 1623_._15_._peg_._941 | -
Urea amidohydrolase | H2O + 2 H+ + Urea -> CO2 + 2 NH3 | cytosol | 3.5.1.5 | (1623_._15_._peg_._1995 and 1623_._15_._peg_._1996 and 1623_._15_._peg_._1997) or (1623_._15_._peg_._1999 and 1623_._15_._peg_._2000) | -
ATP:adenosine 5'-phosphotransferase | ATP + Adenosine <-> ADP + AMP + H+ | cytosol | 2.7.1.20, 2.7.1.74 | 1623_._15_._peg_._326 | -
2'-Deoxyguanosine 5'-diphosphate:oxidized-thioredoxin 2'-oxidoreductase | GDP + trdrd -> H2O + dGDP + trdox | cytosol | 1.17.4.1 | 1623_._15_._peg_._480 and 1623_._15_._peg_._481 and 1623_._15_._peg_._482 | -
5-Hydroxyisourate amidohydrolase | H2O + 5-Hydroxyisourate -> H+ + 5-Hydroxy-2-oxo-4-ureido-2,5-dihydro-1H-imidazole-5-carboxylate | cytosol | 3.5.2.17 | 1623_._15_._peg_._1088 | -
rxn04457 | 5-Hydroxy-2-oxo-4-ureido-2,5-dihydro-1H-imidazole-5-carboxylate -> CO2 + (R)-Allantoin | cytosol | - | - | -
2'-Deoxyadenosine 5'-triphosphate:oxydized-thioredoxin 2'-oxidoreductase | ATP + trdrd -> H2O + dATP + trdox | cytosol | 1.17.4.2 | 1623_._15_._peg_._931 | -

Genes: 1623_._15_._peg_._999, 1623_._15_._peg_._1521, 1623_._15_._peg_._1920, 1623_._15_._peg_._1447, 1623_._15_._peg_._115, 1623_._15_._peg_._949, 1623_._15_._peg_._877, 1623_._15_._peg_._931, 1623_._15_._peg_._1420, 1623_._15_._peg_._1444, 1623_._15_._peg_._105, 1623_._15_._peg_._1793, 1623_._15_._peg_._357, 1623_._15_._peg_._1457, 1623_._15_._peg_._966, 1623_._15_._peg_._1892, 1623_._15_._peg_._1345, 1623_._15_._peg_._50, 1623_._15_._peg_._1453, 1623_._15_._peg_._1458, 1623_._15_._peg_._1674, 1623_._15_._peg_._1460, 1623_._15_._peg_._506, 1623_._15_._peg_._1461, 1623_._15_._peg_._480, 1623_._15_._peg_._481, 1623_._15_._peg_._482, 1623_._15_._peg_._941, 1623_._15_._peg_._1995, 1623_._15_._peg_._1996, 1623_._15_._peg_._1997, 1623_._15_._peg_._1999, 1623_._15_._peg_._2000, 1623_._15_._peg_._1902, 1623_._15_._peg_._1454, 1623_._15_._peg_._1455, 1623_._15_._peg_._1456, 1623_._15_._peg_._326, 1623_._15_._peg_._1088, 1623_._15_._peg_._1459